PHAs Metabolism in an organism or community that the file does not name
Subsystem of SRR9206218.asm1 (Gibbons-Lab/2021_microbiome_course_data), a genome-scale metabolic model of an organism or community that the file does not name. It holds 94 reactions and 4 genes.
The model file names no subsystems; reactions are grouped by the subsystem or pathway that their identifiers have in BiGG, VMH, KEGG or MetaCyc, so a group may be only a fragment of its pathway.

reaction | equation | compartment | EC | gene rule | PMID
3 Hydroxyacyl ACPCoA Transacylase | (R)-3-Hydroxyoctanoyl-[acyl-carrier protein] + Coenzyme A ⇌ Acyl carrier protein + (R)-Hydroxyoctanoyl-CoA | cytosol | - | - | -
3 hydroxyacyl Coa dehydratase   3R  3 hydroxyoctanoyl CoA | (R)-Hydroxyoctanoyl-CoA ⇌ H2O + Trans-Oct-2-enoyl-CoA | cytosol | - | k141_984_73 | -
R hydroxy acyl CoA thioesterase  C80 | (R)-Hydroxyoctanoyl-CoA + H2O → 3 hydroxyoctanoic acid + Coenzyme A + H+ | cytosol | - | - | -
R 3 Hydroxyacid Acyl CoA Synthetase  C80 | 3 hydroxyoctanoic acid + ATP + Coenzyme A → (R)-Hydroxyoctanoyl-CoA + AMP + Diphosphate | cytosol | - | k141_1302_49 or k141_183_32 | -
3R  3 Hydroxyacyl CoANADP oxidoreductase | 3-Oxooctanoyl-CoA + H+ + Nicotinamide adenine dinucleotide phosphate - reduced ⇌ (R)-Hydroxyoctanoyl-CoA + Nicotinamide adenine dinucleotide phosphate | cytosol | 1.1.1.36 | k141_161_8 | -
R 3 Hydroxyacid Acyl CoA Synthetase  C40 | ATP + (R)-3-Hydroxybutanoate + Coenzyme A → (R)-3-Hydroxybutyryl-CoA + AMP + Diphosphate | cytosol | - | k141_1302_49 or k141_183_32 | -
3R  3 Hydroxyacyl CoANADP oxidoreductase | 3-Oxodecanoyl-CoA + H+ + Nicotinamide adenine dinucleotide phosphate - reduced ⇌ (R)-Hydroxydecanoyl-CoA + Nicotinamide adenine dinucleotide phosphate | cytosol | 1.1.1.36 | k141_161_8 | -
3 hydroxyacyl Coa dehydratase   3R  3 hydroxydecanoyl CoA | (R)-Hydroxydecanoyl-CoA ⇌ Trans-Dec-2-enoyl-CoA + H2O | cytosol | - | k141_984_73 | -
R hydroxy acyl CoA thioesterase  C100 | (R)-Hydroxydecanoyl-CoA + H2O → 3 hydroxydecanoic acid + Coenzyme A + H+ | cytosol | - | - | -
R 3 Hydroxyacid Acyl CoA Synthetase  C100 | 3 hydroxydecanoic acid + ATP + Coenzyme A → (R)-Hydroxydecanoyl-CoA + AMP + Diphosphate | cytosol | - | k141_1302_49 or k141_183_32 | -
R  Hydroxyacyl CoANADP oxidoreductase | 3-Oxododecanoyl-CoA + H+ + Nicotinamide adenine dinucleotide phosphate - reduced ⇌ (R)-3-Hydroxydodecanoyl-CoA + Nicotinamide adenine dinucleotide phosphate | cytosol | - | k141_161_8 | -
3 hydroxyacyl Coa dehydratase   3R  3 hydroxydodecanoyl CoA | (R)-3-Hydroxydodecanoyl-CoA ⇌ Trans-Dodec-2-enoyl-CoA + H2O | cytosol | - | k141_984_73 | -
R hydroxy acyl CoA thioesterase  C120 | (R)-3-Hydroxydodecanoyl-CoA + H2O → 3 Hydroxydodecanoic acid + Coenzyme A + H+ | cytosol | - | - | -
R 3 Hydroxyacid Acyl CoA Synthetase  C120 | 3 Hydroxydodecanoic acid + ATP + Coenzyme A → (R)-3-Hydroxydodecanoyl-CoA + AMP + Diphosphate | cytosol | - | k141_1302_49 or k141_183_32 | -
R  Hydroxyacyl CoANADP oxidoreductase | 3 oxo 5Z dodedecenyl CoA + H+ + Nicotinamide adenine dinucleotide phosphate - reduced ⇌ (R)-Hydroxydodecanoyl-5-en-CoA + Nicotinamide adenine dinucleotide phosphate | cytosol | - | k141_161_8 | -
3 hydroxyacyl Coa dehydratase   3R  3 hydroxy  5Z  dodedecenyl CoA | (R)-Hydroxydodecanoyl-5-en-CoA ⇌ Trans cis dodedeca 2 5 dienoyl CoA + H2O | cytosol | - | k141_984_73 | -
R hydroxy acyl CoA thioesterase  C121 | (R)-Hydroxydodecanoyl-5-en-CoA + H2O → 3 Hydroxydodecanoic 5 en acid + Coenzyme A + H+ | cytosol | - | - | -
R 3 Hydroxyacid Acyl CoA Synthetase  C121 | 3 Hydroxydodecanoic 5 en acid + ATP + Coenzyme A → (R)-Hydroxydodecanoyl-5-en-CoA + AMP + Diphosphate | cytosol | - | k141_1302_49 or k141_183_32 | -
R  Hydroxyacyl CoANADP oxidoreductase | 3 oxo 6Z dodedecenyl CoA + H+ + Nicotinamide adenine dinucleotide phosphate - reduced ⇌ 3 hydroxy 6Z dodedecenyl CoA + Nicotinamide adenine dinucleotide phosphate | cytosol | - | k141_161_8 | -
3 hydroxyacyl Coa dehydratase   R  3 hydroxy  6Z  dodedecenyl CoA | 3 hydroxy 6Z dodedecenyl CoA ⇌ Trans cis dodedec 2 6 dienoyl CoA + H2O | cytosol | - | k141_984_73 | -
R hydroxy acyl CoA thioesterase  C121d6 | 3 hydroxy 6Z dodedecenyl CoA + H2O → 3 Hydroxydodecanoic 6 en acid + Coenzyme A + H+ | cytosol | - | - | -
R 3 Hydroxyacid Acyl CoA Synthetase  C121d6 | 3 Hydroxydodecanoic 6 en acid + ATP + Coenzyme A → 3 hydroxy 6Z dodedecenyl CoA + AMP + Diphosphate | cytosol | - | k141_1302_49 or k141_183_32 | -
3R  3 Hydroxyacyl CoANADP oxidoreductase | 3-Oxotetradecanoyl-CoA + H+ + Nicotinamide adenine dinucleotide phosphate - reduced ⇌ (R)-3-hydroxytetradecanoyl-coa + Nicotinamide adenine dinucleotide phosphate | cytosol | 1.1.1.36 | k141_161_8 | -
3 hydroxyacyl Coa dehydratase   3R  3 hydroxytetradecanoyl CoA | (R)-3-hydroxytetradecanoyl-coa ⇌ H2O + Trans-Tetradec-2-enoyl-CoA | cytosol | - | k141_984_73 | -
R hydroxy acyl CoA thioesterase  C140 | (R)-3-hydroxytetradecanoyl-coa + H2O → 3 Hydroxytetradecanoic acid + Coenzyme A + H+ | cytosol | - | - | -
R 3 Hydroxyacid Acyl CoA Synthetase  C140 | 3 Hydroxytetradecanoic acid + ATP + Coenzyme A → (R)-3-hydroxytetradecanoyl-coa + AMP + Diphosphate | cytosol | - | k141_1302_49 or k141_183_32 | -
R  Hydroxyacyl CoANADP oxidoreductase | 3 oxo 5Z tetradecenyl CoA + H+ + Nicotinamide adenine dinucleotide phosphate - reduced ⇌ 3 hydroxy 5Z tetradecenyl CoA + Nicotinamide adenine dinucleotide phosphate | cytosol | - | k141_161_8 | -
3 hydroxyacyl Coa dehydratase   3R  3 hydroxy  5Z  tetradecenyl CoA | 3 hydroxy 5Z tetradecenyl CoA ⇌ H2O + Trans cis tetradeca 2 5 dienoyl CoA | cytosol | - | k141_984_73 | -
R hydroxy acyl CoA thioesterase  C141 | 3 hydroxy 5Z tetradecenyl CoA + H2O → 3 hydroxy 5Z tetradecenic acid + Coenzyme A + H+ | cytosol | - | - | -
R 3 Hydroxyacid Acyl CoA Synthetase  C141 | 3 hydroxy 5Z tetradecenic acid + ATP + Coenzyme A → 3 hydroxy 5Z tetradecenyl CoA + AMP + Diphosphate | cytosol | - | k141_1302_49 or k141_183_32 | -
R  Hydroxyacyl CoANADP oxidoreductase | 3 oxo 7Z tetradecenyl CoA + H+ + Nicotinamide adenine dinucleotide phosphate - reduced ⇌ (R)-3-hydroxy-cis-myristol-7-eoyl-CoA + Nicotinamide adenine dinucleotide phosphate | cytosol | - | k141_161_8 | -
3 hydroxyacyl Coa dehydratase   3R  3 hydroxy  7Z  tetradecenyl CoA | (R)-3-hydroxy-cis-myristol-7-eoyl-CoA ⇌ H2O + Trans cis tetradeca 2 7 dienoyl CoA | cytosol | - | k141_984_73 | -
R hydroxy acyl CoA thioesterase  C141 | (R)-3-hydroxy-cis-myristol-7-eoyl-CoA + H2O → 3 hydroxy cis myristol 7 en + Coenzyme A + H+ | cytosol | - | - | -
R 3 Hydroxyacid Acyl CoA Synthetase  C141 | 3 hydroxy cis myristol 7 en + ATP + Coenzyme A → (R)-3-hydroxy-cis-myristol-7-eoyl-CoA + AMP + Diphosphate | cytosol | - | k141_1302_49 or k141_183_32 | -
R  Hydroxyacyl CoANADP oxidoreductase | 3 oxo 5Z 8Z tetradec dienyl CoA + H+ + Nicotinamide adenine dinucleotide phosphate - reduced ⇌ 3 hydroxy 5Z 8Z tetradecedienyl CoA + Nicotinamide adenine dinucleotide phosphate | cytosol | - | k141_161_8 | -
3 hydroxyacyl Coa dehydratase   3R  3 hydroxy 5Z 8Z  tetradecedienyl CoA | 3 hydroxy 5Z 8Z tetradecedienyl CoA ⇌ H2O + Trans cis cis tetradec 2 5 8 trienoyl CoA | cytosol | - | k141_984_73 | -
R hydroxy acyl CoA thioesterase  C142 | 3 hydroxy 5Z 8Z tetradecedienyl CoA + H2O → 3 hydroxy 5Z 8Z tetradecedienic acid + Coenzyme A + H+ | cytosol | - | - | -
R 3 Hydroxyacid Acyl CoA Synthetase  C142 | 3 hydroxy 5Z 8Z tetradecedienic acid + ATP + Coenzyme A → 3 hydroxy 5Z 8Z tetradecedienyl CoA + AMP + Diphosphate | cytosol | - | k141_1302_49 or k141_183_32 | -
3R  3 Hydroxyacyl CoANADP oxidoreductase | 3-Oxohexanoyl-CoA + H+ + Nicotinamide adenine dinucleotide phosphate - reduced ⇌ (R)-Hydroxyhexanoyl-CoA + Nicotinamide adenine dinucleotide phosphate | cytosol | 1.1.1.36 | k141_161_8 | -
3 hydroxyacyl Coa dehydratase   3R  3 hydroxyhexanoyl CoA | (R)-Hydroxyhexanoyl-CoA ⇌ H2O + Trans-Hex-2-enoyl-CoA | cytosol | - | k141_984_73 | -
R hydroxy acyl CoA thioesterase  C60 | (R)-Hydroxyhexanoyl-CoA + H2O → 3 hydroxyhexanoic acid + Coenzyme A + H+ | cytosol | - | - | -
R 3 Hydroxyacid Acyl CoA Synthetase  C60 | 3 hydroxyhexanoic acid + ATP + Coenzyme A → (R)-Hydroxyhexanoyl-CoA + AMP + Diphosphate | cytosol | - | k141_1302_49 or k141_183_32 | -
3R  3 Hydroxyacyl CoANADP oxidoreductase | 3 oxoheptanoyl CoA + H+ + Nicotinamide adenine dinucleotide phosphate - reduced ⇌ 3 Hydroxyheptanoyl CoA + Nicotinamide adenine dinucleotide phosphate | cytosol | - | k141_161_8 | -
3 hydroxyacyl Coa dehydratase   3R  3 hydroxyheptanoyl CoA | 3 Hydroxyheptanoyl CoA ⇌ H2O + Hep 2 enoyl CoA | cytosol | - | k141_984_73 | -
R hydroxy acyl CoA thioesterase  C70 | 3 Hydroxyheptanoyl CoA + H2O → 3 hydroxyheptanoic acid + Coenzyme A + H+ | cytosol | - | - | -
R 3 Hydroxyacid Acyl CoA Synthetase  C70 | 3 hydroxyheptanoic acid + ATP + Coenzyme A → 3 Hydroxyheptanoyl CoA + AMP + Diphosphate | cytosol | - | k141_1302_49 or k141_183_32 | -
3R  3 Hydroxyacyl CoANADP oxidoreductase | 3 Oxononanoyl CoA + H+ + Nicotinamide adenine dinucleotide phosphate - reduced ⇌ 3 Hydroxynonanoyl CoA + Nicotinamide adenine dinucleotide phosphate | cytosol | - | k141_161_8 | -
3 hydroxyacyl Coa dehydratase   3R  3 hydroxynonanoyl CoA | 3 Hydroxynonanoyl CoA ⇌ H2O + Nona 2 enoyl CoA | cytosol | - | k141_984_73 | -
R hydroxy acyl CoA thioesterase  C90 | 3 Hydroxynonanoyl CoA + H2O → 3 hydroxynonanoic acid + Coenzyme A + H+ | cytosol | - | - | -
R 3 Hydroxyacid Acyl CoA Synthetase  C90 | 3 hydroxynonanoic acid + ATP + Coenzyme A → 3 Hydroxynonanoyl CoA + AMP + Diphosphate | cytosol | - | k141_1302_49 or k141_183_32 | -
R  Hydroxyacyl CoANADP oxidoreductase | 3 Oxophenyldecanoyl CoA + H+ + Nicotinamide adenine dinucleotide phosphate - reduced ⇌ 3 Hydroxyphenyldecanoyl CoA + Nicotinamide adenine dinucleotide phosphate | cytosol | - | k141_161_8 | -
3 hydroxyacyl Coa dehydratase   3R  3 hydroxyphenyldecanoyl CoA | 3 Hydroxyphenyldecanoyl CoA ⇌ H2O + Phenyl deca 2 enoyl CoA | cytosol | - | k141_984_73 | -
R hydroxy phenyl acyl CoA thioesterase  Phenyl C100 | 3 Hydroxyphenyldecanoyl CoA + H2O → 3 Hydroxy 10 phenyldecanoic acid + Coenzyme A + H+ | cytosol | - | - | -
R 3 Hydroxyacid Acyl CoA Synthetase  Phenyl C100 | 3 Hydroxy 10 phenyldecanoic acid + ATP + Coenzyme A → 3 Hydroxyphenyldecanoyl CoA + AMP + Diphosphate | cytosol | - | k141_1302_49 | -
R  Hydroxyacyl CoANADP oxidoreductase | 3 Oxophenylbutanoyl CoA + H+ + Nicotinamide adenine dinucleotide phosphate - reduced ⇌ 3 Hydroxyphenylbutanoyl CoA + Nicotinamide adenine dinucleotide phosphate | cytosol | - | k141_161_8 | -
3 hydroxyacyl Coa dehydratase   3R  3 hydroxyphenylbutanoyl CoA | 3 Hydroxyphenylbutanoyl CoA ⇌ H2O + 4 Phenyl but 2 enoyl CoA | cytosol | - | k141_984_73 | -
R hydroxy phenyl acyl CoA thioesterase  Phenyl C40 | 3 Hydroxyphenylbutanoyl CoA + H2O → 3 Hydroxyphenylbutanoic acid + Coenzyme A + H+ | cytosol | - | - | -
R 3 Hydroxyacid Acyl CoA Synthetase  Phenyl C40 | 3 Hydroxyphenylbutanoic acid + ATP + Coenzyme A → 3 Hydroxyphenylbutanoyl CoA + AMP + Diphosphate | cytosol | - | k141_1302_49 | -
R  Hydroxyacyl CoANADP oxidoreductase | 3 Oxophenylpentanoyl CoA + H+ + Nicotinamide adenine dinucleotide phosphate - reduced ⇌ 3 Hydroxyphenylpentanoyl CoA + Nicotinamide adenine dinucleotide phosphate | cytosol | - | k141_161_8 | -
3 hydroxyacyl Coa dehydratase   3R  3 hydroxyphenylpentanoyl CoA | 3 Hydroxyphenylpentanoyl CoA ⇌ H2O + Phenyl pent 2 enoyl CoA | cytosol | - | k141_984_73 | -
R hydroxy phenyl acyl CoA thioesterase  Phenyl C50 | 3 Hydroxyphenylpentanoyl CoA + H2O → 3 Hydroxy 5 phenylpentanoic acic + Coenzyme A + H+ | cytosol | - | - | -
R 3 Hydroxyacid Acyl CoA Synthetase  Phenyl C50 | 3 Hydroxy 5 phenylpentanoic acic + ATP + Coenzyme A → 3 Hydroxyphenylpentanoyl CoA + AMP + Diphosphate | cytosol | - | k141_1302_49 | -
R  Hydroxyacyl CoANADP oxidoreductase | 3 Oxophenylhexanoyl CoA + H+ + Nicotinamide adenine dinucleotide phosphate - reduced ⇌ 3 Hydroxyphenylhexanoyl CoA + Nicotinamide adenine dinucleotide phosphate | cytosol | - | k141_161_8 | -
3 hydroxyacyl Coa dehydratase   3R  3 hydroxyphenylhexanoyl CoA | 3 Hydroxyphenylhexanoyl CoA ⇌ H2O + Phenyl hexa 2 enoyl CoA | cytosol | - | k141_984_73 | -
R hydroxy phenyl acyl CoA thioesterase  Phenyl C60 | 3 Hydroxyphenylhexanoyl CoA + H2O → 3 Hydroxy 6 phenylhexanoic acid + Coenzyme A + H+ | cytosol | - | - | -
R 3 Hydroxyacid Acyl CoA Synthetase  Phenyl C60 | 3 Hydroxy 6 phenylhexanoic acid + ATP + Coenzyme A → 3 Hydroxyphenylhexanoyl CoA + AMP + Diphosphate | cytosol | - | k141_1302_49 | -
R  Hydroxyacyl CoANADP oxidoreductase | 3 Oxophenylheptanoyl CoA + H+ + Nicotinamide adenine dinucleotide phosphate - reduced ⇌ 3 Hydroxyphenylheptanoyl CoA + Nicotinamide adenine dinucleotide phosphate | cytosol | - | k141_161_8 | -
3 hydroxyacyl Coa dehydratase   3R  3 hydroxyphenylheptanoyl CoA | 3 Hydroxyphenylheptanoyl CoA ⇌ H2O + Phenyl hepta 2 enoyl CoA | cytosol | - | k141_984_73 | -
R hydroxy phenyl acyl CoA thioesterase  Phenyl C70 | 3 Hydroxyphenylheptanoyl CoA + H2O → 3 Hydroxy 7 phenylheptanoic acid + Coenzyme A + H+ | cytosol | - | - | -
R 3 Hydroxyacid Acyl CoA Synthetase  Phenyl C70 | 3 Hydroxy 7 phenylheptanoic acid + ATP + Coenzyme A → 3 Hydroxyphenylheptanoyl CoA + AMP + Diphosphate | cytosol | - | k141_1302_49 | -
R  Hydroxyacyl CoANADP oxidoreductase | 3 Oxophenyloctanoyl CoA + H+ + Nicotinamide adenine dinucleotide phosphate - reduced ⇌ 3 Hydroxyphenyloctanoyl CoA + Nicotinamide adenine dinucleotide phosphate | cytosol | - | k141_161_8 | -
3 hydroxyacyl Coa dehydratase   3R  3 hydroxyphenyloctanoyl CoA | 3 Hydroxyphenyloctanoyl CoA ⇌ H2O + Phenyl octa 2 enoyl CoA | cytosol | - | k141_984_73 | -
R hydroxy phenyl acyl CoA thioesterase  Phenyl C80 | 3 Hydroxyphenyloctanoyl CoA + H2O → 3 Hydroxy 8 phenyloctanoic acid + Coenzyme A + H+ | cytosol | - | - | -
R 3 Hydroxyacid Acyl CoA Synthetase  Phenyl C80 | 3 Hydroxy 8 phenyloctanoic acid + ATP + Coenzyme A → 3 Hydroxyphenyloctanoyl CoA + AMP + Diphosphate | cytosol | - | k141_1302_49 | -
R  Hydroxyacyl CoANADP oxidoreductase | 3 Oxophenylnonanoyl CoA + H+ + Nicotinamide adenine dinucleotide phosphate - reduced ⇌ 3 Hydroxyphenylnonanoyl CoA + Nicotinamide adenine dinucleotide phosphate | cytosol | - | k141_161_8 | -
3 hydroxyacyl Coa dehydratase   3R  3 hydroxyphenylnonanoyl CoA | 3 Hydroxyphenylnonanoyl CoA ⇌ H2O + Phenyl nona 2 enoyl CoA | cytosol | - | k141_984_73 | -
R hydroxy phenyl acyl CoA thioesterase  Phenyl C90 | 3 Hydroxyphenylnonanoyl CoA + H2O → 3 Hydroxy 9 phenylnonanoic acid + Coenzyme A + H+ | cytosol | - | - | -
R 3 Hydroxyacid Acyl CoA Synthetase  Phenyl C90 | 3 Hydroxy 9 phenylnonanoic acid + ATP + Coenzyme A → 3 Hydroxyphenylnonanoyl CoA + AMP + Diphosphate | cytosol | - | k141_1302_49 | -
R  Hydroxyacyl CoANADP oxidoreductase | 3 Oxo 6 acetylthiohexanoyl CoA + H+ + Nicotinamide adenine dinucleotide phosphate - reduced ⇌ 3 Hydroxy 6 acetylthiohexanoyl CoA + Nicotinamide adenine dinucleotide phosphate | cytosol | - | k141_161_8 | -
3 hydroxyacyl Coa dehydratase   3R  3 hydroxy 6 acetylthiohexanoyl CoA | 3 Hydroxy 6 acetylthiohexanoyl CoA ⇌ 6 acetylthiohex 2 enoyl CoA + H2O | cytosol | - | k141_984_73 | -
R hydroxy acetylthio acyl CoA thioesterase  Acetylthio C60 | 3 Hydroxy 6 acetylthiohexanoyl CoA + H2O → 3 Hydroxy 6acetylthiohexanoic acid + Coenzyme A + H+ | cytosol | - | - | -
R 3 Hydroxyacid Acyl CoA Synthetase  Acetylthio C60 | 3 Hydroxy 6acetylthiohexanoic acid + ATP + Coenzyme A → 3 Hydroxy 6 acetylthiohexanoyl CoA + AMP + Diphosphate | cytosol | - | k141_1302_49 | -
R 3 Hydroxyacid Acyl CoA Synthetase  C101 | 3 Hydroxy 4Z decenic acid + ATP + Coenzyme A → 3 Hydroxy 4Z decenoyl CoA + AMP + Diphosphate | cytosol | - | k141_1302_49 or k141_183_32 | -
3 hydroxyacyl Coa dehydratase   R  3 hydroxy  4Z  decenyl CoA | 3 Hydroxy 4Z decenoyl CoA ⇌ 2 trans 4 cis decadienoyl CoA + H2O | cytosol | - | k141_984_73 | -
R hydroxy phenyl acyl CoA thioesterase  C101 | 3 Hydroxy 4Z decenoyl CoA + H2O → 3 Hydroxy 4Z decenic acid + Coenzyme A + H+ | cytosol | - | - | -
R 3 Hydroxyacid Acyl CoA Synthetase  C160 | 3 Hydroxyhexadecanoic acid + ATP + Coenzyme A → 3 Hydroxyhexadecanoyl CoA + AMP + Diphosphate | cytosol | - | k141_1302_49 or k141_183_32 | -
3 hydroxyacyl Coa dehydratase   3R  3 hydroxyhexadecanoyl CoA | 3 Hydroxyhexadecanoyl CoA ⇌ H2O + Trans-Hexadec-2-enoyl-CoA | cytosol | - | k141_984_73 | -
R hydroxy acyl CoA thioesterase  C160 | 3 Hydroxyhexadecanoyl CoA + H2O → 3 Hydroxyhexadecanoic acid + Coenzyme A + H+ | cytosol | - | - | -
R 3 Hydroxyacid Acyl CoA Synthetase  C50 | 3 Hydroxypentanoic acid + ATP + Coenzyme A → 3 Hydroxpypentoyl CoA + AMP + Diphosphate | cytosol | - | k141_1302_49 or k141_183_32 | -
3 hydroxyacyl Coa dehydratase   3R  3 hydroxypentanoyl CoA | 3 Hydroxpypentoyl CoA ⇌ H2O + Pent-2-enoyl-CoA | cytosol | - | k141_984_73 | -
R hydroxy acyl CoA thioesterase  C50 | 3 Hydroxpypentoyl CoA + H2O → 3 Hydroxypentanoic acid + Coenzyme A + H+ | cytosol | - | - | -
R 3 Hydroxyacid Acyl CoA Synthetase  Acetylthio C40 | 3 Hydroxy 4 acetylthiobutanoic acid + ATP + Coenzyme A → 3 Hydroxy 4 acetylthiobutanyl CoA + AMP + Diphosphate | cytosol | - | k141_1302_49 | -
3 hydroxyacyl Coa dehydratase   3R  3 hydroxy 4 acetylthiobutanoyl CoA | 3 Hydroxy 4 acetylthiobutanyl CoA ⇌ 4 acetylthiobut 2 enoyl CoA + H2O | cytosol | - | k141_984_73 | -
R hydroxy acetylthio acyl CoA thioesterase  Acetylthio C40 | 3 Hydroxy 4 acetylthiobutanyl CoA + H2O → 3 Hydroxy 4 acetylthiobutanoic acid + Coenzyme A + H+ | cytosol | - | - | -